One subsystem of Lactobacillus acetotolerans strain UBA5490 (Tjmoutinho/Lactobacillus), a genome-scale metabolic model of Lactobacillus acetotolerans: 7 reactions and 5 genes.
The model file names no subsystems; reactions are grouped by the subsystem or pathway that their identifiers have in BiGG, VMH, KEGG or MetaCyc, so a group may be only a fragment of its pathway.

- NADP + 5-10-Methylenetetrahydrofolate <=> NADPH + 5-10-Methenyltetrahydrofolate in the cytosol. 5,10-methylenetetrahydrofolate:NADP+ oxidoreductase (EC 1.5.1.5), encoded by 1600_._24_._peg_._365 and 1600_._24_._peg_._365.
- H2O + 5-10-Methenyltetrahydrofolate <=> H+ + 10-Formyltetrahydrofolate in the cytosol. 5,10-Methenyltetrahydrofolate 5-hydrolase(decyclizing) (EC 3.5.4.9), encoded by 1600_._24_._peg_._996 or (1600_._24_._peg_._365 and 1600_._24_._peg_._365).
- ATP + Formate + Tetrahydrofolate <=> ADP + Phosphate + 10-Formyltetrahydrofolate in the cytosol. Formate:tetrahydrofolate ligase (ADP-forming) (EC 6.3.4.3), encoded by 1600_._24_._peg_._996.
- L-Glutamate + 5-Formyltetrahydrofolate <=> H+ + Tetrahydrofolate + N-Formyl-L-glutamate in the cytosol. 5-Formyltetrahydrofolate:L-glutamate N-formiminotransferase (EC 2.1.2.5), encoded by 1600_._24_._peg_._354.
- NADP + Tetrahydrofolate <=> NADPH + H+ + Dihydrofolate in the cytosol. 5,6,7,8-Tetrahydrofolate:NADP+ oxidoreductase (EC 1.5.1.3), encoded by 1600_._24_._peg_._1264.
- NADP + Dihydrofolate <=> NADPH + H+ + Folate in the cytosol. Dihydrofolate:NADP+ oxidoreductase (EC 1.5.1.3), encoded by 1600_._24_._peg_._1264.
- ATP + 5-Formyltetrahydrofolate => ADP + Phosphate + 5-10-Methenyltetrahydrofolate in the cytosol. 5-Formyltetrahydrofolate cyclo-ligase (ADP-forming) (EC 6.3.3.2), encoded by 1600_._24_._peg_._1198.

Genes: 1600_._24_._peg_._365, 1600_._24_._peg_._354, 1600_._24_._peg_._996, 1600_._24_._peg_._1198, 1600_._24_._peg_._1264

Subsystem: One carbon pool by folate